# De Novo Triacylglycerol Biosynthesis TG(18:3(6Z,9Z,12Z)/16:0/20:4(8Z,11Z,14Z,17Z)) (SMP0024453, PW025328)

Organism: Homo sapiens
Category: Metabolite Pathway / Metabolic

## Summary
A triglyceride (TG, triacylglycerol, TAG, or triacylglyceride) is an ester derived from glycerol and three fatty acids. Triglycerides are the main constituents of body fat in humans and other animals, as well as vegetable fat. They are also present in the blood to enable the bidirectional transference of adipose fat and blood glucose from the liver, and are a major component of human skin oils. (Wikipedia) De novo biosynthesis of triglycerides is also known as the phosphatidic acid pathway, and it is mainly associated with the liver and adipose tissue. All membrane-localized enzymes are coloured dark green in the image. First, dihydroxyacetone phosphate (or glycerone phosphate) from glycolysis is used by the cytosolic enzyme glycerol-3-phosphate dehydrogenase [NAD(+)] to synthesize sn-glycerol 3-phosphate. Second, the mitochondrial outer membrane enzyme glycerol-3-phosphate acyltransferase esterifies an acyl-group to the sn-1 position of sn-glycerol 3-phosphate to form 1-acyl-sn-glycerol 3-phosphate (lysophosphatidic acid or LPA). The next three steps are localized to the endoplasmic reticulum membrane. The enzyme 1-acyl-sn-glycerol-3-phosphate acyltransferase converts LPA into phosphatidic acid (1,2-diacyl-sn-glycerol 3-phosphate) by esterifying an acyl-group to the sn-2 position of the glycerol backbone. Next, magnesium-dependent phosphatidate phosphatase catalyzes the conversion of phosphatidic acid into diacylglycerol. Last, the enzyme diacylglycerol O-acyltransferase synthesizes triacylglycerol from diacylglycerol and a fatty acyl-CoA.

## Proteins
Glycerol-3-phosphate acyltransferase 1, mitochondrial (GPAM, Q9HCL2); Glycerol-3-phosphate dehydrogenase [NAD(+)], cytoplasmic (GPD1, P21695); 1-acyl-sn-glycerol-3-phosphate acyltransferase alpha (AGPAT1, Q99943); Diacylglycerol O-acyltransferase 1 (DGAT1, O75907); Phosphatidate phosphatase LPIN1 (LPIN1, Q14693)

## Metabolites
Coenzyme A; DG(18:3(6Z,9Z,12Z)/16:0/0:0); Dihydroxyacetone phosphate; Eicosatetraenoyl-CoA; Glycerol 3-phosphate; Hydrogen Ion; LPA(18:3(6Z,9Z,12Z)/0:0); NAD; NADH; PA(18:3(6Z,9Z,12Z)/16:0); Palmityl-CoA; Phosphate; TG(18:3(6Z,9Z,12Z)/16:0/20:4(8Z,11Z,14Z,17Z)); Water; gamma-Linolenoyl-CoA

## Reactions
1. NADH + Dihydroxyacetone phosphate + Hydrogen Ion => NAD + Glycerol 3-phosphate; catalyst: Glycerol-3-phosphate dehydrogenase [NAD(+)], cytoplasmic (GPD1)
2. gamma-Linolenoyl-CoA + Glycerol 3-phosphate => Coenzyme A + LPA(18:3(6Z,9Z,12Z)/0:0); catalyst: Glycerol-3-phosphate acyltransferase 1, mitochondrial (GPAM)
3. Palmityl-CoA + LPA(18:3(6Z,9Z,12Z)/0:0) => Coenzyme A + PA(18:3(6Z,9Z,12Z)/16:0); catalyst: 1-acyl-sn-glycerol-3-phosphate acyltransferase alpha (AGPAT1)
4. Water + PA(18:3(6Z,9Z,12Z)/16:0) => DG(18:3(6Z,9Z,12Z)/16:0/0:0) + Phosphate; catalyst: Phosphatidate phosphatase LPIN1 (LPIN1)
5. DG(18:3(6Z,9Z,12Z)/16:0/0:0) + Eicosatetraenoyl-CoA => Coenzyme A + TG(18:3(6Z,9Z,12Z)/16:0/20:4(8Z,11Z,14Z,17Z)); catalyst: Diacylglycerol O-acyltransferase 1 (DGAT1)

## Linked pathways
Glycolysis via Dihydroxyacetone phosphate

## References
PMID 18238778, PMID 21873652, PMID 16214399, PMID 8944226, PMID 24549054, PMID 7772607, PMID 14702039, PMID 17974005